Generated by homology with MetaCyc database (JunGeng/Microbiota-D3): siroheme biosynthesis
Organism: Turicibacter sanguinis
4 reactions and 1 gene.

- S-Adenosyl-L-methionine + uroporphyrinogen-III → S-adenosyl-L-homocysteine + precorrin-1 + H+ in the system. uroporphyrinogen-III C-methyltransferase;uroporphyrin-III (C2)-methyltransferase;S-adenosyl-L-methionine:uroporphyrinogen-III C-methyltransferase;uroporphyrinogen-III (C2)-methyltransferase, encoded by WP_055275876.1.
- precorrin-1 + S-Adenosyl-L-methionine → S-adenosyl-L-homocysteine + precorrin-2 in the system. uroporphyrinogen-III (C7)-methyltransferase;uroporphyrin-III (C7)-methyltransferase;precorrin-1 C-methyltransferase;S-adenosyl-L-methionine:precorrin-1 C-methyltransferase, encoded by WP_055275876.1.
- precorrin-2 + NAD+ → NADH + 2 H+ + sirohydrochlorin in the system. precorrin-2 dehydrogenase (EC 1.3.1.76), encoded by WP_055275876.1.
- Fe2+ + sirohydrochlorin → 2 H+ + siroheme in the system. sirohydrochlorin ferrochelatase (EC 4.99.1.4), encoded by WP_055275876.1.